Lactobacillus aviarius strain UMNLAv98 (Tjmoutinho/Lactobacillus): Nicotinate and nicotinamide metabolism
Organism: Ligilactobacillus aviarius
7 reactions and 6 genes.
The model file names no subsystems; reactions are grouped by the subsystem or pathway that their identifiers have in BiGG, VMH, KEGG or MetaCyc, so a group may be only a fragment of its pathway.

- ATP + N-Ribosylnicotinamide ⇌ ADP + H+ + Nicotinamide ribonucleotide in the cytosol. ATP:N-ribosylnicotinamide 5'-phosphotransferase (EC 2.7.1.22), encoded by 1606__SBML_DOT?SBML_DOT__peg_._312.
- ATP + Nicotinamide ribonucleotide ⇌ NAD + PPi in the cytosol. ATP:nicotinamide-nucleotide adenylyltransferase (EC 2.7.7.1, 2.7.7.18), encoded by 1606__SBML_DOT?SBML_DOT__peg_._483.
- ATP + NAD ⇌ NADP + ADP + H+ in the cytosol. ATP:NAD+ 2'-phosphotransferase (EC 2.7.1.23), encoded by 1606__SBML_DOT?SBML_DOT__peg_._661.
- H+ + PRPP + Quinolinate → CO2 + PPi + Nicotinate ribonucleotide in the cytosol. Nicotinate-nucleotide:pyrophosphate phosphoribosyltransferase (carboxylating) (EC 2.4.2.19), encoded by 1606__SBML_DOT?SBML_DOT__peg_._1549.
- ATP + Nicotinate ribonucleotide ⇌ PPi + Deamido-NAD in the cytosol. ATP:nicotinamide-nucleotide adenylyltransferase (EC 2.7.7.1, 2.7.7.18), encoded by 1606__SBML_DOT?SBML_DOT__peg_._483 or 1606__SBML_DOT?SBML_DOT__peg_._483.
- ATP + NH3 + Deamido-NAD → NAD + PPi + AMP + 2 H+ in the cytosol. deamido-NAD+:ammonia ligase (AMP-forming) (EC 6.3.1.5, 6.3.5.1), encoded by 1606__SBML_DOT?SBML_DOT__peg_._571.
- PPi + Nicotinate ribonucleotide ⇌ PRPP + Niacin in the cytosol. Nicotinate D-ribonucleotide:diphosphate phosphoribosyltransferase (EC 2.4.2.11), encoded by 1606__SBML_DOT?SBML_DOT__peg_._570.

Genes: 1606__SBML_DOT?SBML_DOT__peg_._1549, 1606__SBML_DOT?SBML_DOT__peg_._483, 1606__SBML_DOT?SBML_DOT__peg_._570, 1606__SBML_DOT?SBML_DOT__peg_._312, 1606__SBML_DOT?SBML_DOT__peg_._661, 1606__SBML_DOT?SBML_DOT__peg_._571